One subsystem of Roseibacterium-elongatum (paromita98/RECONSTRUCTION-OF-GENOME-SCALE-METABOLIC-MODEL), a genome-scale metabolic model of Roseicyclus elongatus: 23 reactions and 6 genes.

- L-Serine -> Pyruvate + NH3 in the cytosol. L-serine ammonia-lyase (EC 4.3.1.17, 4.2.1.13), no gene assigned.
- H+ + 2 Pyruvate -> CO2 + ALCTT in the cytosol. pyruvate:pyruvate acetaldehydetransferase (decarboxylating) (EC 2.2.1.6, 4.1.3.18), encoded by NZ_CP004372_1_2994603_2996321.
- ALCTT + TPP <-> Pyruvate + 2-Hydroxyethyl-ThPP in the cytosol. 2-Acetolactate pyruvate-lyase (carboxylating) (EC 2.2.1.6, 4.1.3.18), encoded by NZ_CP004372_1_2994603_2996321.
- H+ + Pyruvate + TPP -> CO2 + 2-Hydroxyethyl-ThPP in the cytosol. pyruvate:thiamin diphosphate acetaldehydetransferase (decarboxylating) (EC 2.2.1.6, 4.1.3.18), encoded by NZ_CP004372_1_2994603_2996321.
- 2-Hydroxyethyl-ThPP + 2-Oxobutyrate <-> TPP + 2-Aceto-2-hydroxybutanoate in the cytosol. (S)-2-Aceto-2-hydroxybutanoate pyruvate-lyase (carboxylating) (EC 2.2.1.6, 4.1.3.18), encoded by NZ_CP004372_1_2994603_2996321.
- TPP + (2S)-2-hydroxy-2-methyl-3-oxobutanoate <-> Pyruvate + 2-Hydroxyethyl-ThPP in the cytosol. (S)-2-Acetolactate pyruvate-lyase (carboxylating) (EC 2.2.1.6, 4.1.3.18), encoded by NZ_CP004372_1_2994603_2996321.
- H+ + Pyruvate + 2-Oxobutyrate -> CO2 + 2-Aceto-2-hydroxybutanoate in the cytosol. pyruvate:2-oxobutanoate acetaldehydetransferase (decarboxylating) (EC 2.2.1.6, 4.1.3.18), encoded by NZ_CP004372_1_2994603_2996321.
- 2-Aceto-2-hydroxybutanoate <-> (R)-3-Hydroxy-3-methyl-2-oxopentanoate in the cytosol. (S)-2-Aceto-2-hydroxybutanoate:NADP+ oxidoreductase (isomerizing) (EC 1.1.1.86, 1.1.1.89), encoded by NZ_CP004372_1_1992437_1991418.
- NADP + 2,3-Dihydroxy-3-methylvalerate <-> H+ + NADPH + (R)-3-Hydroxy-3-methyl-2-oxopentanoate in the cytosol. (R)-2,3-Dihydroxy-3-methylpentanoate:NADP+ oxidoreductase (isomerizing) (EC 1.1.1.86, 1.1.1.89), encoded by NZ_CP004372_1_1992437_1991418.
- H+ + NADPH + 2-Aceto-2-hydroxybutanoate <-> NADP + 2,3-Dihydroxy-3-methylvalerate in the cytosol. ketol-acid reductoisomerase (2-Acetolactate) (EC 1.1.1.86, 1.1.1.89), encoded by NZ_CP004372_1_1992437_1991418.
- 2,3-Dihydroxy-3-methylvalerate -> H2O + 3MOP in the cytosol. (R)-2,3-Dihydroxy-3-methylpentanoate hydro-lyase (EC 4.2.1.9), encoded by NZ_CP004372_1_1130119_1131393 or NZ_CP004372_1_2935892_2934099.
- 2-Oxoglutarate + L-Isoleucine <-> L-Glutamate + 3MOP in the cytosol. L-Isoleucine:2-oxoglutarate aminotransferase (EC 2.6.1.42), encoded by NZ_CP004372_1_1203467_1204297.
- 2-Oxoglutarate + L-Leucine <-> L-Glutamate + 4MOP in the cytosol. L-Leucine:2-oxoglutarate aminotransferase (EC 2.6.1.42), encoded by NZ_CP004372_1_1203467_1204297.
- 2-Oxoglutarate + L-Valine <-> L-Glutamate + 3-Methyl-2-oxobutanoate in the cytosol. L-Valine:2-oxoglutarate aminotransferase (EC 2.6.1.42), encoded by NZ_CP004372_1_1203467_1204297.
- 2,3-Dihydroxy-3-methylvalerate -> H2O + (R)-2-Oxo-3-methylpentanoate in the cytosol. dihydroxy-acid dehydratase (2,3-dihydroxy-3-methylpentanoate) (EC 4.2.1.9), encoded by NZ_CP004372_1_1130119_1131393 or NZ_CP004372_1_2935892_2934099.
- H+ + 2 Pyruvate -> CO2 + (2S)-2-hydroxy-2-methyl-3-oxobutanoate in the cytosol. pyruvate:pyruvate acetaldehydetransferase (decarboxylating) (EC 2.2.1.6, 4.1.3.18), encoded by NZ_CP004372_1_2994603_2996321.
- NADP + (2R)-2,3-dihydroxy-3-methylbutanoate <-> H+ + NADPH + (2S)-2-hydroxy-2-methyl-3-oxobutanoate in the cytosol. (R)-2,3-Dihydroxy-3-methylbutanoate:NADP+ oxidoreductase (isomerizing) (EC 1.1.1.86, 1.1.1.89), encoded by NZ_CP004372_1_1992437_1991418.
- (2S)-2-hydroxy-2-methyl-3-oxobutanoate <-> 2-Oxo-3-hydroxyisovalerate in the cytosol. (S)-2-Acetolactate methylmutase (EC 1.1.1.86, 1.1.1.89), encoded by NZ_CP004372_1_1992437_1991418.
- NADP + 2,3-Dihydroxy-isovalerate <-> H+ + NADPH + 2-Oxo-3-hydroxyisovalerate in the cytosol. (R)-2,3-Dihydroxy-3-methylbutanoate:NADP+ oxidoreductase (isomerizing) (EC 1.1.1.86, 1.1.1.89), encoded by NZ_CP004372_1_1992437_1991418.
- H+ + ALCTT + NADPH -> NADP + 2,3-Dihydroxy-isovalerate in the cytosol. 2,3-Dihydroxy-3-methylbutanoate:NADP+ oxidoreductase (isomerizing) (EC 1.1.1.86, 1.1.1.89), encoded by NZ_CP004372_1_1992437_1991418.
- 2,3-Dihydroxy-isovalerate -> H2O + 3-Methyl-2-oxobutanoate in the cytosol. 2,3-Dihydroxy-3-methylbutanoate hydro-lyase (EC 4.2.1.9), encoded by NZ_CP004372_1_1130119_1131393 or NZ_CP004372_1_2935892_2934099.
- L-Threonine -> NH3 + 2-Oxobutyrate in the cytosol. L-threonine ammonia-lyase (2-oxobutanoate-forming) (EC 4.3.1.19, 4.2.1.16), encoded by NZ_CP004372_1_1139499_1140656.
- (2R)-2,3-dihydroxy-3-methylbutanoate -> H2O + 3-Methyl-2-oxobutanoate in the cytosol. (R)-2,3-Dihydroxy-3-methylbutanoate hydro-lyase (EC 4.2.1.9), encoded by NZ_CP004372_1_1130119_1131393 or NZ_CP004372_1_2935892_2934099.

Subsystem: L-isoleucine biosynthesis I (from threonine)